A KEGG organism pathway
Organism: Mycolicibacterium thermoresistibile (Prokaryotes > Bacteria > Actinomycetota > Mycolicibacterium)
The steps and any description are KEGG's general ones. This genome's genes are matched to them by orthology.

## Reaction sequence 1
Step 1: Pyruvate => (S)-2-Acetolactate. (S)-2-Acetolactate + CO2 <=> 2 Pyruvate (R00226, EC 2.2.1.6). Catalysed by acetolactate synthase I/II/III large subunit: ilvB1 (4412656_01547), ilvG (4412656_02144), oxc (4412656_03821); acetolactate synthase I/III small subunit: ilvH (4412656_01548).
Step 2: (S)-2-Acetolactate <=> 3-Hydroxy-3-methyl-2-oxobutanoic acid (R05071, EC 1.1.1.86). Catalysed by ketol-acid reductoisomerase: ilvC (4412656_01549).
Step 3: 3-Hydroxy-3-methyl-2-oxobutanoic acid => (R)-2,3-Dihydroxy-3-methylbutanoate. (R)-2,3-Dihydroxy-3-methylbutanoate + NADP+ <=> 3-Hydroxy-3-methyl-2-oxobutanoic acid + NADPH + H+ (R04440, EC 1.1.1.86). Catalysed by ketol-acid reductoisomerase: ilvC.
  Alternative to steps 2-3: (S)-2-Acetolactate => (R)-2,3-Dihydroxy-3-methylbutanoate. (R)-2,3-Dihydroxy-3-methylbutanoate + NADP+ <=> (S)-2-Acetolactate + NADPH + H+ (R04439, EC 1.1.1.86). Catalysed by ketol-acid reductoisomerase: ilvC.
Step 4: (R)-2,3-Dihydroxy-3-methylbutanoate => 3-Methyl-2-oxobutanoic acid. (R)-2,3-Dihydroxy-3-methylbutanoate <=> 3-Methyl-2-oxobutanoic acid + H2O (R04441, EC 4.2.1.9). Catalysed by dihydroxy-acid dehydratase: ilvD (4412656_00182).
Step 5: 3-Methyl-2-oxobutanoic acid <=> L-Valine. L-Valine + 2-Oxoglutarate <=> 3-Methyl-2-oxobutanoic acid + L-Glutamate (R01214, EC 2.6.1.42). Catalysed by branched-chain amino acid aminotransferase: ilvE (4412656_01828).
Step 6: New starting compound: 2-Oxobutanoate => (S)-2-Aceto-2-hydroxybutanoate. Pyruvate + 2-Oxobutanoate <=> (S)-2-Aceto-2-hydroxybutanoate + CO2 (R08648, EC 2.2.1.6). Catalysed by acetolactate synthase I/II/III large subunit: ilvB1, ilvG, oxc; acetolactate synthase I/III small subunit: ilvH.
Step 7: (S)-2-Aceto-2-hydroxybutanoate <=> (R)-3-Hydroxy-3-methyl-2-oxopentanoate (R05069, EC 1.1.1.86). Catalysed by ketol-acid reductoisomerase: ilvC.
Step 8: (R)-3-Hydroxy-3-methyl-2-oxopentanoate => (R)-2,3-Dihydroxy-3-methylpentanoate. (R)-2,3-Dihydroxy-3-methylpentanoate + NADP+ <=> (R)-3-Hydroxy-3-methyl-2-oxopentanoate + NADPH + H+ (R05068, EC 1.1.1.86). Catalysed by ketol-acid reductoisomerase: ilvC.
Step 9: (R)-2,3-Dihydroxy-3-methylpentanoate => (S)-3-Methyl-2-oxopentanoic acid. (R)-2,3-Dihydroxy-3-methylpentanoate <=> (S)-3-Methyl-2-oxopentanoic acid + H2O (R05070, EC 4.2.1.9). Catalysed by dihydroxy-acid dehydratase: ilvD.
Step 10: (S)-3-Methyl-2-oxopentanoic acid <=> L-Isoleucine. L-Isoleucine + 2-Oxoglutarate <=> (S)-3-Methyl-2-oxopentanoic acid + L-Glutamate (R02199, EC 2.6.1.42). Catalysed by branched-chain amino acid aminotransferase: ilvE.

## Reaction sequence 2
Step 1: L-Aspartate => 4-Phospho-L-aspartate. ATP + L-Aspartate <=> ADP + 4-Phospho-L-aspartate (R00480, EC 2.7.2.4). Catalysed by aspartate kinase: lysC (4412656_04317).
Step 2: 4-Phospho-L-aspartate => L-Aspartate 4-semialdehyde. L-Aspartate 4-semialdehyde + Orthophosphate + NADP+ <=> 4-Phospho-L-aspartate + NADPH + H+ (R02291, EC 1.2.1.11). Catalysed by aspartate-semialdehyde dehydrogenase: asd (4412656_04316).
Step 3: L-Aspartate 4-semialdehyde => (2S,4S)-4-Hydroxy-2,3,4,5-tetrahydrodipicolinate. L-Aspartate 4-semialdehyde + Pyruvate <=> (2S,4S)-4-Hydroxy-2,3,4,5-tetrahydrodipicolinate + H2O (R10147, EC 4.3.3.7). Catalysed by 4-hydroxy-tetrahydrodipicolinate synthase: dapA_1 (4412656_01429), dapA_2 (4412656_02783).
Step 4: (2S,4S)-4-Hydroxy-2,3,4,5-tetrahydrodipicolinate => 2,3,4,5-Tetrahydrodipicolinate. 2,3,4,5-Tetrahydrodipicolinate + NAD+ + H2O <=> (2S,4S)-4-Hydroxy-2,3,4,5-tetrahydrodipicolinate + NADH + H+ (R04198, EC 1.17.1.8). Catalysed by 4-hydroxy-tetrahydrodipicolinate reductase: 4412656_00371, dapB (4412656_01719). Alternatively: 2,3,4,5-Tetrahydrodipicolinate + NADP+ + H2O <=> (2S,4S)-4-Hydroxy-2,3,4,5-tetrahydrodipicolinate + NADPH + H+ (R04199, EC 1.17.1.8). Catalysed by 4-hydroxy-tetrahydrodipicolinate reductase: 4412656_00371, dapB.
Step 5: 2,3,4,5-Tetrahydrodipicolinate => N-Succinyl-2-L-amino-6-oxoheptanedioate. Succinyl-CoA + 2,3,4,5-Tetrahydrodipicolinate + H2O <=> CoA + N-Succinyl-2-L-amino-6-oxoheptanedioate (R04365, EC 2.3.1.117). Catalysed by 2,3,4,5-tetrahydropyridine-2,6-dicarboxylate N-succinyltransferase: dapD (4412656_03399).
Step 6: N-Succinyl-2-L-amino-6-oxoheptanedioate => N-Succinyl-LL-2,6-diaminoheptanedioate. N-Succinyl-LL-2,6-diaminoheptanedioate + 2-Oxoglutarate <=> N-Succinyl-2-L-amino-6-oxoheptanedioate + L-Glutamate (R04475, EC 2.6.1.17). Catalysed by acetylornithine/N-succinyldiaminopimelate aminotransferase: argD (4412656_02101); N-succinyldiaminopimelate aminotransferase: dapC (4412656_03896).
Step 7: N-Succinyl-LL-2,6-diaminoheptanedioate => LL-2,6-Diaminoheptanedioate. N-Succinyl-LL-2,6-diaminoheptanedioate + H2O <=> Succinate + LL-2,6-Diaminoheptanedioate (R02734, EC 3.5.1.18). Catalysed by succinyl-diaminopimelate desuccinylase: dapE_3 (4412656_03398).
Step 8: LL-2,6-Diaminoheptanedioate <=> meso-2,6-Diaminoheptanedioate (R02735, EC 5.1.1.7). Catalysed by diaminopimelate epimerase: dapF (4412656_02741).
Step 9: meso-2,6-Diaminoheptanedioate => L-Lysine. meso-2,6-Diaminoheptanedioate <=> L-Lysine + CO2 (R00451, EC 4.1.1.20). Catalysed by diaminopimelate decarboxylase: lysA (4412656_03187).

## Reaction sequence 3 (genes listed for only part of it)
Step 1: L-Aspartate => 4-Phospho-L-aspartate. Reaction R00480 (lysC), as in step 1 of reaction sequence 2.
Step 2: 4-Phospho-L-aspartate => L-Aspartate 4-semialdehyde. Reaction R02291 (asd), as in step 2 of reaction sequence 2.
Step 3: L-Aspartate 4-semialdehyde => L-Homoserine. L-Homoserine + NAD+ <=> L-Aspartate 4-semialdehyde + NADH + H+ (R01773, EC 1.1.1.3). Catalysed by homoserine dehydrogenase: hom (4412656_03186). Alternatively: L-Homoserine + NADP+ <=> L-Aspartate 4-semialdehyde + NADPH + H+ (R01775, EC 1.1.1.3). Catalysed by homoserine dehydrogenase: hom.
Step 4: L-Homoserine => O-Succinyl-L-homoserine. Succinyl-CoA + L-Homoserine <=> CoA + O-Succinyl-L-homoserine (R01777, EC 2.3.1.46). Catalysed by homoserine O-acetyltransferase/O-succinyltransferase: metX (4412656_01095).
Step 5: O-Succinyl-L-homoserine => L-Cystathionine. O-Succinyl-L-homoserine + L-Cysteine <=> L-Cystathionine + Succinate (R03260, EC 2.5.1.48). Catalysed by cystathionine gamma-synthase: metB (4412656_03581).
Step 6: From the product of step 3: L-Homoserine => O-Phospho-L-homoserine. ATP + L-Homoserine <=> ADP + O-Phospho-L-homoserine (R01771, EC 2.7.1.39). Catalysed by homoserine kinase: thrB (4412656_03184).
Step 7: O-Phospho-L-homoserine => L-Cystathionine. Reaction R13363. No gene is listed for this step.
Step 8: L-Cystathionine => L-Homocysteine. L-Cystathionine + H2O <=> L-Homocysteine + Ammonia + Pyruvate (R01286, EC 4.4.1.13). Catalysed by cysteine-S-conjugate beta-lyase: patB (4412656_04674).
Step 9: L-Homocysteine => L-Methionine. 5-Methyltetrahydrofolate + L-Homocysteine <=> Tetrahydrofolate + L-Methionine (R00946, EC 2.1.1.13). Catalysed by 5-methyltetrahydrofolate--homocysteine methyltransferase: metH (4412656_01913). Alternatively: 5-Methyltetrahydropteroyltri-L-glutamate + L-Homocysteine <=> Tetrahydropteroyltri-L-glutamate + L-Methionine (R04405, EC 2.1.1.14). Catalysed by 5-methyltetrahydropteroyltriglutamate--homocysteine methyltransferase: metE (4412656_04552).

## Reaction sequence 4
Step 1: 5-Phospho-alpha-D-ribose 1-diphosphate => 1-(5-Phospho-D-ribosyl)-ATP. 1-(5-Phospho-D-ribosyl)-ATP + Diphosphate <=> ATP + 5-Phospho-alpha-D-ribose 1-diphosphate (R01071, EC 2.4.2.17). Catalysed by ATP phosphoribosyltransferase: hisG (4412656_01918).
Step 2: 1-(5-Phospho-D-ribosyl)-ATP => Phosphoribosyl-AMP. 1-(5-Phospho-D-ribosyl)-ATP + H2O <=> Phosphoribosyl-AMP + Diphosphate (R04035, EC 3.6.1.31). Catalysed by phosphoribosyl-ATP pyrophosphohydrolase: hisE (4412656_01917).
Step 3: Phosphoribosyl-AMP => 5-(5-Phospho-D-ribosylaminoformimino)-1-(5-phosphoribosyl)-imidazole-4-carboxamide. Phosphoribosyl-AMP + H2O <=> 5-(5-Phospho-D-ribosylaminoformimino)-1-(5-phosphoribosyl)-imidazole-4-carboxamide (R04037, EC 3.5.4.19). Catalysed by phosphoribosyl-AMP cyclohydrolase: hisI (4412656_02032).
Step 4: 5-(5-Phospho-D-ribosylaminoformimino)-1-(5-phosphoribosyl)-imidazole-4-carboxamide <=> N-(5'-Phospho-D-1'-ribulosylformimino)-5-amino-1-(5''-phospho-D-ribosyl)-4-imidazolecarboxamide (R04640, EC 5.3.1.16). Catalysed by phosphoribosyl isomerase A: hisA (4412656_02029).
Step 5: N-(5'-Phospho-D-1'-ribulosylformimino)-5-amino-1-(5''-phospho-D-ribosyl)-4-imidazolecarboxamide => D-erythro-1-(Imidazol-4-yl)glycerol 3-phosphate. N-(5'-Phospho-D-1'-ribulosylformimino)-5-amino-1-(5''-phospho-D-ribosyl)-4-imidazolecarboxamide + L-Glutamine <=> D-erythro-1-(Imidazol-4-yl)glycerol 3-phosphate + 1-(5'-Phosphoribosyl)-5-amino-4-imidazolecarboxamide + L-Glutamate (R04558, EC 4.3.2.10). Catalysed by imidazole glycerol-phosphate synthase subunit HisF: hisF (4412656_02031); imidazole glycerol-phosphate synthase subunit HisH: hisH (4412656_02028).
Step 6: D-erythro-1-(Imidazol-4-yl)glycerol 3-phosphate => 3-(Imidazol-4-yl)-2-oxopropyl phosphate. D-erythro-1-(Imidazol-4-yl)glycerol 3-phosphate <=> 3-(Imidazol-4-yl)-2-oxopropyl phosphate + H2O (R03457, EC 4.2.1.19). Catalysed by imidazoleglycerol-phosphate dehydratase: hisB (4412656_02027).
Step 7: 3-(Imidazol-4-yl)-2-oxopropyl phosphate => L-Histidinol phosphate. L-Histidinol phosphate + 2-Oxoglutarate <=> 3-(Imidazol-4-yl)-2-oxopropyl phosphate + L-Glutamate (R03243, EC 2.6.1.9). Catalysed by histidinol-phosphate aminotransferase: hisC (4412656_02026), pat_1 (4412656_02146), pat_2 (4412656_04368).
Step 8: L-Histidinol phosphate => L-Histidinol. L-Histidinol phosphate + H2O <=> L-Histidinol + Orthophosphate (R03013, EC 3.1.3.15). Catalysed by histidinol-phosphatase: hisN (4412656_01369).
Step 9: L-Histidinol => L-Histidinal. L-Histidinol + NAD+ <=> L-Histidinal + NADH + H+ (R03012, EC 1.1.1.23). Catalysed by histidinol dehydrogenase: hisD (4412656_02025).
Step 10: L-Histidinal => L-Histidine. L-Histidinal + H2O + NAD+ <=> L-Histidine + NADH + H+ (R01163, EC 1.1.1.23). Catalysed by histidinol dehydrogenase: hisD.

## Reaction sequence 5
Step 1: Glycerone phosphate <=> D-Glyceraldehyde 3-phosphate. D-Glyceraldehyde 3-phosphate <=> Glycerone phosphate (R01015, EC 5.3.1.1). Catalysed by triosephosphate isomerase (TIM): tpiA (4412656_02547).
Step 2: D-Glyceraldehyde 3-phosphate <=> 3-Phospho-D-glyceroyl phosphate. D-Glyceraldehyde 3-phosphate + Orthophosphate + NAD+ <=> 3-Phospho-D-glyceroyl phosphate + NADH + H+ (R01061, EC 1.2.1.12). Catalysed by glyceraldehyde 3-phosphate dehydrogenase (phosphorylating): gapA (4412656_02549).
Step 3: 3-Phospho-D-glyceroyl phosphate <=> 3-Phospho-D-glycerate. ATP + 3-Phospho-D-glycerate <=> ADP + 3-Phospho-D-glyceroyl phosphate (R01512, EC 2.7.2.3). Catalysed by phosphoglycerate kinase: pgk (4412656_02548).
Step 4: 3-Phospho-D-glycerate <=> 2-Phospho-D-glycerate. 2-Phospho-D-glycerate <=> 3-Phospho-D-glycerate (R01518, EC 5.4.2.11). Catalysed by 2,3-bisphosphoglycerate-dependent phosphoglycerate mutase: gpmA (4412656_00585).
Step 5: 2-Phospho-D-glycerate <=> Phosphoenolpyruvate. 2-Phospho-D-glycerate <=> Phosphoenolpyruvate + H2O (R00658, EC 4.2.1.11). Catalysed by enolase 1/2/3: eno (4412656_03625).
Step 6: Phosphoenolpyruvate => Pyruvate. ATP + Pyruvate <=> ADP + Phosphoenolpyruvate (R00200, EC 2.7.1.40). Catalysed by pyruvate kinase: pyk (4412656_02042).

## Reaction sequence 6
Step 1: L-Glutamate => N-Acetyl-L-glutamate. Acetyl-CoA + L-Glutamate <=> CoA + N-Acetyl-L-glutamate (R00259, EC 2.3.1.1). Catalysed by amino-acid N-acetyltransferase: argA (4412656_02778); glutamate N-acetyltransferase / amino-acid N-acetyltransferase: argJ (4412656_02099); N-acetylglutamate synthase: 4412656_00512.
Step 2: N-Acetyl-L-glutamate => N-Acetyl-L-glutamate 5-phosphate. ATP + N-Acetyl-L-glutamate <=> ADP + N-Acetyl-L-glutamate 5-phosphate (R02649, EC 2.7.2.8). Catalysed by acetylglutamate kinase: argB (4412656_02100).
Step 3: N-Acetyl-L-glutamate 5-phosphate => N-Acetyl-L-glutamate 5-semialdehyde. N-Acetyl-L-glutamate 5-semialdehyde + Orthophosphate + NADP+ <=> N-Acetyl-L-glutamate 5-phosphate + NADPH + H+ (R03443, EC 1.2.1.38). Catalysed by N-acetyl-gamma-glutamyl-phosphate reductase: argC (4412656_02098).
Step 4: N-Acetyl-L-glutamate 5-semialdehyde => N-Acetylornithine. N-Acetylornithine + 2-Oxoglutarate <=> N-Acetyl-L-glutamate 5-semialdehyde + L-Glutamate (R02283, EC 2.6.1.11). Catalysed by acetylornithine/N-succinyldiaminopimelate aminotransferase: argD.
Step 5: N-Acetylornithine => L-Ornithine. N-Acetylornithine + L-Glutamate <=> L-Ornithine + N-Acetyl-L-glutamate (R02282, EC 2.3.1.35). Catalysed by glutamate N-acetyltransferase / amino-acid N-acetyltransferase: argJ.

## Reaction sequence 7
Step 1: D-Fructose 6-phosphate + D-Glyceraldehyde 3-phosphate <=> D-Erythrose 4-phosphate + D-Xylulose 5-phosphate (R01067, EC 2.2.1.1). Catalysed by transketolase: tkt (4412656_02515).
Step 2: D-Erythrose 4-phosphate + D-Fructose 6-phosphate <=> Sedoheptulose 7-phosphate + D-Glyceraldehyde 3-phosphate. Sedoheptulose 7-phosphate + D-Glyceraldehyde 3-phosphate <=> D-Erythrose 4-phosphate + D-Fructose 6-phosphate (R08575, EC 2.2.1.2). Catalysed by transaldolase: tal_2 (4412656_01045), tal_3 (4412656_02516).
Step 3: Sedoheptulose 7-phosphate + D-Glyceraldehyde 3-phosphate <=> D-Ribose 5-phosphate + D-Xylulose 5-phosphate (R01641, EC 2.2.1.1). Catalysed by transketolase: tkt.
Step 4: D-Xylulose 5-phosphate <=> D-Ribulose 5-phosphate. D-Ribulose 5-phosphate <=> D-Xylulose 5-phosphate (R01529, EC 5.1.3.1). Catalysed by ribulose-phosphate 3-epimerase: rpe (4412656_02565).
Step 5: D-Ribulose 5-phosphate <=> D-Ribose 5-phosphate. D-Ribose 5-phosphate <=> D-Ribulose 5-phosphate (R01056, EC 5.3.1.6). Catalysed by ribose 5-phosphate isomerase B: rpiB (4412656_02880).

## Reaction sequence 8
Step 1: 3-Phospho-D-glycerate <=> 3-Phosphonooxypyruvate. 3-Phospho-D-glycerate + NAD+ <=> 3-Phosphonooxypyruvate + NADH + H+ (R01513, EC 1.1.1.95). Catalysed by D-3-phosphoglycerate dehydrogenase / 2-oxoglutarate reductase: ghrB (4412656_01295), serA_2 (4412656_01551).
Step 2: 3-Phosphonooxypyruvate <=> O-Phospho-L-serine. O-Phospho-L-serine + 2-Oxoglutarate <=> 3-Phosphonooxypyruvate + L-Glutamate (R04173, EC 2.6.1.52). Catalysed by phosphoserine aminotransferase: serC (4412656_03865).
Step 3: O-Phospho-L-serine => L-Serine. O-Phospho-L-serine + H2O <=> L-Serine + Orthophosphate (R00582, EC 3.1.3.3). Catalysed by phosphoserine phosphatase: serB2 (4412656_01497).

## Reaction sequence 9
Step 1: Oxaloacetate + Acetyl-CoA => Citrate. Citrate + CoA <=> Acetyl-CoA + H2O + Oxaloacetate (R00351, EC 2.3.3.1). Catalysed by citrate synthase: gltA2 (4412656_03858), citA (4412656_03861).
Step 2: Citrate => Isocitrate. Citrate <=> cis-Aconitate + H2O (R01325, EC 4.2.1.3). Catalysed by aconitate hydratase A / 2-methylisocitrate dehydratase: acnA (4412656_02442). Then: Isocitrate <=> cis-Aconitate + H2O (R01900, EC 4.2.1.3). Catalysed by aconitate hydratase A / 2-methylisocitrate dehydratase: acnA. Alternatively: Citrate <=> Isocitrate (R01324, EC 4.2.1.3). Catalysed by aconitate hydratase A / 2-methylisocitrate dehydratase: acnA.
Step 3: Isocitrate => 2-Oxoglutarate. Isocitrate + NADP+ <=> Oxalosuccinate + NADPH + H+ (R01899, EC 1.1.1.42). Catalysed by isocitrate dehydrogenase: icd2 (4412656_01098). Then: Oxalosuccinate <=> 2-Oxoglutarate + CO2 (R00268, EC 1.1.1.42). Catalysed by isocitrate dehydrogenase: icd2. Alternatively: Isocitrate + NADP+ <=> 2-Oxoglutarate + CO2 + NADPH + H+ (R00267, EC 1.1.1.42). Catalysed by isocitrate dehydrogenase: icd2.

## Reaction sequence 10
Step 1: L-Glutamate => L-Glutamyl 5-phosphate. ATP + L-Glutamate <=> ADP + L-Glutamyl 5-phosphate (R00239, EC 2.7.2.11). Catalysed by glutamate 5-kinase: proB (4412656_02855).
Step 2: L-Glutamyl 5-phosphate => L-Glutamate 5-semialdehyde. L-Glutamate 5-semialdehyde + Orthophosphate + NADP+ <=> L-Glutamyl 5-phosphate + NADPH + H+ (R03313, EC 1.2.1.41). Catalysed by glutamate-5-semialdehyde dehydrogenase: proA (4412656_02848).
Step 3: L-Glutamate 5-semialdehyde => (S)-1-Pyrroline-5-carboxylate. L-Glutamate 5-semialdehyde <=> (S)-1-Pyrroline-5-carboxylate + H2O (R03314). Non-enzymatic.
Step 4: (S)-1-Pyrroline-5-carboxylate => L-Proline. L-Proline + NADP+ <=> (S)-1-Pyrroline-5-carboxylate + NADPH + H+ (R01251, EC 1.5.1.2). Catalysed by pyrroline-5-carboxylate reductase: proC (4412656_00593).

## Reaction sequence 11
Step 1: Carbamoyl phosphate + L-Ornithine => L-Citrulline. Carbamoyl phosphate + L-Ornithine <=> Orthophosphate + L-Citrulline (R01398, EC 2.1.3.3). Catalysed by ornithine carbamoyltransferase: argF (4412656_02102).
Step 2: L-Citrulline + L-Aspartate => N-(L-Arginino)succinate. ATP + L-Citrulline + L-Aspartate <=> AMP + Diphosphate + N-(L-Arginino)succinate (R01954, EC 6.3.4.5). Catalysed by argininosuccinate synthase: argG (4412656_02104).
Step 3: N-(L-Arginino)succinate => L-Arginine + Fumarate. N-(L-Arginino)succinate <=> Fumarate + L-Arginine (R01086, EC 4.3.2.1). Catalysed by argininosuccinate lyase: argH (4412656_02105).

## Reaction sequence 12
Step 1: L-Serine => O-Acetyl-L-serine. L-Serine + Acetyl-CoA <=> O-Acetyl-L-serine + CoA (R00586, EC 2.3.1.30). Catalysed by serine O-acetyltransferase: cysE (4412656_02826).
Step 2: O-Acetyl-L-serine + Hydrogen sulfide => L-Cysteine. O-Acetyl-L-serine + Hydrogen sulfide <=> L-Cysteine + Acetate (R00897, EC 2.5.1.47). Catalysed by cysteine synthase: cysK1 (4412656_02825), cysK (4412656_04284).

## Reaction sequence 13
Step 1: L-Serine + L-Homocysteine => L-Cystathionine. L-Serine + L-Homocysteine <=> L-Cystathionine + H2O (R01290, EC 4.2.1.22). Catalysed by cystathionine beta-synthase: cbs (4412656_03584).
Step 2: L-Cystathionine => L-Cysteine. L-Cystathionine + H2O <=> L-Cysteine + Ammonia + 2-Oxobutanoate (R01001, EC 4.4.1.1). Catalysed by cystathionine gamma-lyase: mdeA_2 (4412656_01566).

## Reaction sequence 14 (genes listed for only part of it)
Step 1: Phosphoenolpyruvate + D-Erythrose 4-phosphate => 2-Dehydro-3-deoxy-D-arabino-heptonate 7-phosphate. Phosphoenolpyruvate + D-Erythrose 4-phosphate + H2O <=> 2-Dehydro-3-deoxy-D-arabino-heptonate 7-phosphate + Orthophosphate (R01826, EC 2.5.1.54). Catalysed by 3-deoxy-7-phosphoheptulonate synthase: aroG_1 (4412656_01042), aroG_2 (4412656_01866).
Step 2: 2-Dehydro-3-deoxy-D-arabino-heptonate 7-phosphate => 3-Dehydroquinate. 2-Dehydro-3-deoxy-D-arabino-heptonate 7-phosphate <=> 3-Dehydroquinate + Orthophosphate (R03083, EC 4.2.3.4). Catalysed by 3-dehydroquinate synthase: aroB (4412656_02597).
Step 3: 3-Dehydroquinate => 3-Dehydroshikimate. 3-Dehydroquinate <=> 3-Dehydroshikimate + H2O (R03084, EC 4.2.1.10). Catalysed by 3-dehydroquinate dehydratase II: aroQ (4412656_02596).
Step 4: 3-Dehydroshikimate => Shikimate. Reaction R02413. No gene is listed for this step.
Step 5: Shikimate => Shikimate 3-phosphate. ATP + Shikimate <=> ADP + Shikimate 3-phosphate (R02412, EC 2.7.1.71). Catalysed by shikimate kinase: aroK (4412656_02598).
Step 6: Shikimate 3-phosphate => 5-O-(1-Carboxyvinyl)-3-phosphoshikimate. Phosphoenolpyruvate + Shikimate 3-phosphate <=> Orthophosphate + 5-O-(1-Carboxyvinyl)-3-phosphoshikimate (R03460, EC 2.5.1.19). Catalysed by 3-phosphoshikimate 1-carboxyvinyltransferase: aroA (4412656_01219).
Step 7: 5-O-(1-Carboxyvinyl)-3-phosphoshikimate => Chorismate. 5-O-(1-Carboxyvinyl)-3-phosphoshikimate <=> Chorismate + Orthophosphate (R01714, EC 4.2.3.5). Catalysed by chorismate synthase: aroC (4412656_02599).

## Reaction sequence 15
Step 1: Chorismate => Anthranilate. Chorismate + Ammonia <=> Anthranilate + Pyruvate + H2O (R00985, EC 4.1.3.27). Catalysed by anthranilate synthase component I: trpE (4412656_02034). Alternatively: Chorismate + L-Glutamine <=> Anthranilate + Pyruvate + L-Glutamate (R00986, EC 4.1.3.27). Catalysed by anthranilate synthase component I: trpE.
Step 2: Anthranilate => N-(5-Phospho-D-ribosyl)anthranilate. N-(5-Phospho-D-ribosyl)anthranilate + Diphosphate <=> Anthranilate + 5-Phospho-alpha-D-ribose 1-diphosphate (R01073, EC 2.4.2.18). Catalysed by anthranilate phosphoribosyltransferase: trpD (4412656_01851).
Step 3: N-(5-Phospho-D-ribosyl)anthranilate <=> 1-(2-Carboxyphenylamino)-1-deoxy-D-ribulose 5-phosphate (R03509, EC 5.3.1.24). Catalysed by phosphoribosyl isomerase A: hisA.
Step 4: 1-(2-Carboxyphenylamino)-1-deoxy-D-ribulose 5-phosphate => Indoleglycerol phosphate. 1-(2-Carboxyphenylamino)-1-deoxy-D-ribulose 5-phosphate <=> Indoleglycerol phosphate + CO2 + H2O (R03508, EC 4.1.1.48). Catalysed by indole-3-glycerol phosphate synthase: trpC (4412656_02036).
Step 5: Indoleglycerol phosphate => L-Tryptophan. L-Serine + Indoleglycerol phosphate <=> L-Tryptophan + D-Glyceraldehyde 3-phosphate + H2O (R02722, EC 4.2.1.20). Catalysed by tryptophan synthase alpha chain: trpA (4412656_02038); tryptophan synthase beta chain: trpB_1 (4412656_02037); tryptophan synthase beta chain: trpB_2 (4412656_02396).

## Reaction sequence 16
Step 1: Chorismate <=> Prephenate (R01715, EC 5.4.99.5). Catalysed by chorismate mutase: 4412656_03781.
Step 2: Prephenate => Phenylpyruvate. Prephenate <=> Phenylpyruvate + H2O + CO2 (R01373, EC 4.2.1.51). Catalysed by prephenate dehydratase: pheA (4412656_04424).
Step 3: Phenylpyruvate => L-Phenylalanine. L-Phenylalanine + 2-Oxoglutarate <=> Phenylpyruvate + L-Glutamate (R00694, EC 2.6.1.9). Catalysed by histidinol-phosphate aminotransferase: hisC, pat_1, pat_2.

## Reaction sequence 17
Step 1: Chorismate => Prephenate. Reaction R01715 (4412656_03781), as in step 1 of reaction sequence 16.
Step 2: Prephenate => 3-(4-Hydroxyphenyl)pyruvate. Prephenate + NAD+ <=> 3-(4-Hydroxyphenyl)pyruvate + CO2 + NADH + H+ (R01728, EC 1.3.1.12). Catalysed by prephenate dehydrogenase: tyrC (4412656_04348).
Step 3: 3-(4-Hydroxyphenyl)pyruvate => L-Tyrosine. L-Tyrosine + 2-Oxoglutarate <=> 3-(4-Hydroxyphenyl)pyruvate + L-Glutamate (R00734, EC 2.6.1.9). Catalysed by histidinol-phosphate aminotransferase: hisC, pat_1, pat_2.

## Reaction sequence 18 (genes listed for only part of it)
Step 1: Pyruvate => (R)-2-Methylmalate. Reaction R07399. No gene is listed for this step.
Step 2: (R)-2-Methylmalate => 2-Methylmaleate. (R)-2-Methylmalate <=> 2-Methylmaleate + H2O (R03896, EC 4.2.1.35). Catalysed by 3-isopropylmalate/(R)-2-methylmalate dehydratase large subunit: leuC (4412656_01559); 3-isopropylmalate/(R)-2-methylmalate dehydratase small subunit: leuD (4412656_01560).
Step 3: 2-Methylmaleate => D-erythro-3-Methylmalate. 2-Methylmaleate + H2O <=> D-erythro-3-Methylmalate (R03898, EC 4.2.1.35). Catalysed by 3-isopropylmalate/(R)-2-methylmalate dehydratase large subunit: leuC; 3-isopropylmalate/(R)-2-methylmalate dehydratase small subunit: leuD.
Step 4: D-erythro-3-Methylmalate => 2-Oxobutanoate. 2-Oxobutanoate + CO2 + NADH + H+ <=> D-erythro-3-Methylmalate + NAD+ (R00994, EC 1.1.1.85). Catalysed by 3-isopropylmalate dehydrogenase: leuB (4412656_01552).

## Further reactions
  L-Threonine => 2-Oxobutanoate. L-Threonine <=> 2-Oxobutanoate + Ammonia (R00996, EC 4.3.1.19). Catalysed by threonine dehydratase: ilvA (4412656_02005).
  L-Methionine => S-Adenosyl-L-methionine. Orthophosphate + Diphosphate + S-Adenosyl-L-methionine <=> ATP + L-Methionine + H2O (R00177, EC 2.5.1.6). Catalysed by S-adenosylmethionine synthetase: metK (4412656_02571).
  O-Phospho-L-homoserine => L-Threonine. O-Phospho-L-homoserine + H2O <=> L-Threonine + Orthophosphate (R01466, EC 4.2.3.1). Catalysed by threonine synthase: thrC (4412656_03185).
  D-Fructose 6-phosphate <=> D-Fructose 1,6-bisphosphate. ATP + D-Fructose 6-phosphate <=> ADP + D-Fructose 1,6-bisphosphate (R00756, EC 2.7.1.11). Catalysed by 6-phosphofructokinase 2: pfkB_1 (4412656_02671); ATP-dependent phosphofructokinase / diphosphate-dependent phosphofructokinase: pfkA (4412656_01540).
  D-Fructose 1,6-bisphosphate <=> D-Glyceraldehyde 3-phosphate. D-Fructose 1,6-bisphosphate <=> Glycerone phosphate + D-Glyceraldehyde 3-phosphate (R01068, EC 4.1.2.13). Catalysed by fructose-bisphosphate aldolase, class I: fda (4412656_02081).
  L-Arogenate => L-Phenylalanine. L-Arogenate <=> L-Phenylalanine + H2O + CO2 (R00691, EC 4.2.1.51). Catalysed by prephenate dehydratase: pheA.
  D-Ribose 5-phosphate => 5-Phospho-alpha-D-ribose 1-diphosphate. ATP + D-Ribose 5-phosphate <=> AMP + 5-Phospho-alpha-D-ribose 1-diphosphate (R01049, EC 2.7.6.1). Catalysed by ribose-phosphate pyrophosphokinase: prs (4412656_03637).
  L-Aspartate 4-semialdehyde => L-2,4-Diaminobutanoate. L-Glutamate + L-Aspartate 4-semialdehyde <=> 2-Oxoglutarate + L-2,4-Diaminobutanoate (R06977, EC 2.6.1.76). Catalysed by diaminobutyrate-2-oxoglutarate transaminase: ectB (4412656_01029).
  Pyruvate => Oxaloacetate. ATP + Pyruvate + HCO3- <=> ADP + Orthophosphate + Oxaloacetate (R00344, EC 6.4.1.1). Catalysed by pyruvate carboxylase: cfiB (4412656_01580).
  3-Methyl-2-oxobutanoic acid => alpha-Isopropylmalate. alpha-Isopropylmalate + CoA <=> Acetyl-CoA + 3-Methyl-2-oxobutanoic acid + H2O (R01213, EC 2.3.3.13). Catalysed by 2-isopropylmalate synthase: leuA (4412656_04319).
  alpha-Isopropylmalate => (2R,3S)-3-Isopropylmalate. (2R,3S)-3-Isopropylmalate <=> alpha-Isopropylmalate (R10170, EC 4.2.1.33). Catalysed by 3-isopropylmalate/(R)-2-methylmalate dehydratase large subunit: leuC; 3-isopropylmalate/(R)-2-methylmalate dehydratase small subunit: leuD.
  (2R,3S)-3-Isopropylmalate => 4-Methyl-2-oxopentanoate. (2R,3S)-3-Isopropylmalate + NAD+ <=> 4-Methyl-2-oxopentanoate + CO2 + NADH + H+ (R10052, EC 1.1.1.85). Catalysed by 3-isopropylmalate dehydrogenase: leuB.
  L-Aspartate => L-Asparagine. ATP + L-Aspartate + L-Glutamine + H2O <=> AMP + Diphosphate + L-Asparagine + L-Glutamate (R00578, EC 6.3.5.4). Catalysed by asparagine synthase (glutamine-hydrolysing): asnB_1 (4412656_01678), asnB_2 (4412656_01837).
  L-Glutamate => L-Glutamine. ATP + L-Glutamate + Ammonia <=> ADP + Orthophosphate + L-Glutamine (R00253, EC 6.3.1.2). Catalysed by glutamine synthetase: glnA_1 (4412656_01811), glnA_2 (4412656_01817).
  L-Glutamine => L-Glutamate. 2 L-Glutamate + NADP+ <=> L-Glutamine + 2-Oxoglutarate + NADPH + H+ (R00114, EC 1.4.1.13). Catalysed by glutamate synthase (NADPH) large chain: gltB (4412656_04462); glutamate synthase (NADPH) small chain: gltD (4412656_04461).
  L-Threonine <=> Glycine. L-Threonine <=> Glycine + Acetaldehyde (R00751, EC 4.1.2.48). Catalysed by threonine aldolase: ltaE (4412656_00817).
  Glycine <=> L-Serine. 5,10-Methylenetetrahydrofolate + Glycine + H2O <=> Tetrahydrofolate + L-Serine (R00945, EC 2.1.2.1). Catalysed by glycine hydroxymethyltransferase: glyA (4412656_03567).
  L-Serine => Pyruvate. L-Serine <=> Pyruvate + Ammonia (R00220, EC 4.3.1.19). Catalysed by threonine dehydratase: ilvA.
  2-Oxoglutarate <=> L-Glutamate. L-Alanine + 2-Oxoglutarate <=> Pyruvate + L-Glutamate (R00258, EC 2.6.1.2). Catalysed by alanine-synthesizing transaminase: aspC_1 (4412656_00344).
  (S)-1-Pyrroline-5-carboxylate => L-Proline. L-Proline + NAD+ <=> (S)-1-Pyrroline-5-carboxylate + NADH + H+ (R01248, EC 1.5.1.2). Catalysed by pyrroline-5-carboxylate reductase: proC.
  O-Phospho-L-serine => L-Cysteine. O-Phospho-L-serine + Hydrogen sulfide <=> L-Cysteine + Orthophosphate (R07274, EC 2.5.1.47). Catalysed by cysteine synthase: cysK1, cysK.
  L-Histidinol => L-Histidine. L-Histidinol + 2 NAD+ + H2O <=> L-Histidine + 2 NADH + 2 H+ (R01158, EC 1.1.1.23). Catalysed by histidinol dehydrogenase: hisD.
  L-Leucine <=> 4-Methyl-2-oxopentanoate. L-Leucine + 2-Oxoglutarate <=> 4-Methyl-2-oxopentanoate + L-Glutamate (R01090, EC 2.6.1.42). Catalysed by branched-chain amino acid aminotransferase: ilvE.

The pathway described above: Biosynthesis of amino acids - Mycolicibacterium thermoresistibile
KEGG pathway mthn01230
Class: Pathway map

## Modules complete in this genome
  Valine/isoleucine biosynthesis, pyruvate => valine / 2-oxobutanoate => isoleucine (M00019)
  Serine biosynthesis, glycerate-3P => serine (M00020)
  Cysteine biosynthesis, serine => cysteine (M00021)
  Histidine biosynthesis, PRPP => histidine (M00026)
  Ornithine biosynthesis, glutamate => ornithine (M00028)
  Ectoine biosynthesis, aspartate => ectoine (M00033)
  Cysteine biosynthesis, homocysteine + serine => cysteine (M00338)
  Citrate cycle, first carbon oxidation, oxaloacetate => 2-oxoglutarate (M00010)
  Glycolysis, core module involving three-carbon compounds (M00002)
  PRPP biosynthesis, ribose-5P => PRPP (M00005)
  Pentose phosphate pathway, non-oxidative phase, fructose-6P => ribose-5P (M00007)
  Proline biosynthesis, glutamate => proline (M00015)
  Lysine biosynthesis, succinyl-DAP pathway, aspartate => lysine (M00016)
  Methionine biosynthesis, aspartate => homoserine => methionine (M00017)
  Threonine biosynthesis, aspartate => homoserine => threonine (M00018)
  Isoleucine biosynthesis, threonine => 2-oxobutanoate => isoleucine (M00570)
  Leucine biosynthesis, 2-oxoisovalerate => 2-oxoisocaproate (M00432)
  Arginine biosynthesis, ornithine => arginine (M00844)
